A KEGG organism pathway
Organism: Chlamydia pecorum P787 (Prokaryotes > Bacteria > Chlamydiota > Chlamydia)
The steps and any description are KEGG's general ones. This genome's genes are matched to them by orthology.

## Reactions
  UDP-N-acetyl-alpha-D-glucosamine => UDP-N-acetyl-3-(1-carboxyvinyl)-D-glucosamine. Phosphoenolpyruvate + UDP-N-acetyl-alpha-D-glucosamine <=> UDP-N-acetyl-3-(1-carboxyvinyl)-D-glucosamine + Orthophosphate (R00660, EC 2.5.1.7). Catalysed by UDP-N-acetylglucosamine 1-carboxyvinyltransferase: murA (CPE3_0176).
  UDP-N-acetyl-3-(1-carboxyvinyl)-D-glucosamine => UDP-N-acetylmuramate. UDP-N-acetylmuramate + NAD+ <=> UDP-N-acetyl-3-(1-carboxyvinyl)-D-glucosamine + NADH + H+ (R03191, EC 1.3.1.98). Catalysed by UDP-N-acetylmuramate dehydrogenase: murB (CPE3_0745).
  UDP-N-acetylmuramate => UDP-N-acetylmuramoyl-L-alanine. ATP + UDP-N-acetylmuramate + L-Alanine <=> ADP + Orthophosphate + UDP-N-acetylmuramoyl-L-alanine (R03193, EC 6.3.2.8). Catalysed by UDP-N-acetylmuramate--alanine ligase: murC (CPE3_0818).
  UDP-N-acetylmuramoyl-L-alanine => UDP-N-acetylmuramoyl-L-alanyl-D-glutamate. ATP + UDP-N-acetylmuramoyl-L-alanine + D-Glutamate <=> ADP + Orthophosphate + UDP-N-acetylmuramoyl-L-alanyl-D-glutamate (R02783, EC 6.3.2.9). Catalysed by UDP-N-acetylmuramoylalanine--D-glutamate ligase: murD (CPE3_0822).
  UDP-N-acetylmuramoyl-L-alanyl-gamma-D-glutamyl-L-lysine + D-Alanyl-D-alanine => UDPMurNAc(oyl-L-Ala-D-gamma-Glu-L-Lys-D-Ala-D-Ala). ATP + UDP-N-acetylmuramoyl-L-alanyl-gamma-D-glutamyl-L-lysine + D-Alanyl-D-alanine <=> ADP + Orthophosphate + UDPMurNAc(oyl-L-Ala-D-gamma-Glu-L-Lys-D-Ala-D-Ala) (R04573, EC 6.3.2.10). Catalysed by UDP-N-acetylmuramoyl-tripeptide--D-alanyl-D-alanine ligase: murF (CPE3_0824).
  UDPMurNAc(oyl-L-Ala-D-gamma-Glu-L-Lys-D-Ala-D-Ala) + di-trans,poly-cis-Undecaprenyl phosphate => MurAc(oyl-L-Ala-D-gamma-Glu-L-Lys-D-Ala-D-Ala)-diphospho-undecaprenol. UDPMurNAc(oyl-L-Ala-D-gamma-Glu-L-Lys-D-Ala-D-Ala) + di-trans,poly-cis-Undecaprenyl phosphate <=> UMP + MurAc(oyl-L-Ala-D-gamma-Glu-L-Lys-D-Ala-D-Ala)-diphospho-undecaprenol (R05629, EC 2.7.8.13). Catalysed by phospho-N-acetylmuramoyl-pentapeptide-transferase: mraY (CPE3_0823).
  MurAc(oyl-L-Ala-D-gamma-Glu-L-Lys-D-Ala-D-Ala)-diphospho-undecaprenol => Undecaprenyl-diphospho-N-acetylmuramoyl-(N-acetylglucosamine)-L-alanyl-gamma-D-glutamyl-L-lysyl-D-alanyl-D-alanine. MurAc(oyl-L-Ala-D-gamma-Glu-L-Lys-D-Ala-D-Ala)-diphospho-undecaprenol + UDP-N-acetyl-alpha-D-glucosamine <=> Undecaprenyl-diphospho-N-acetylmuramoyl-(N-acetylglucosamine)-L-alanyl-gamma-D-glutamyl-L-lysyl-D-alanyl-D-alanine + UDP (R05662, EC 2.4.1.227). Catalysed by UDP-N-acetylglucosamine--N-acetylmuramyl-(pentapeptide) pyrophosphoryl-undecaprenol N-acetylglucosamine transferase: murG (CPE3_0819).
  UDP-N-acetylmuramoyl-L-alanyl-D-glutamate => UDP-N-acetylmuramoyl-L-alanyl-gamma-D-glutamyl-meso-2,6-diaminopimelate. ATP + UDP-N-acetylmuramoyl-L-alanyl-D-glutamate + meso-2,6-Diaminoheptanedioate <=> ADP + Orthophosphate + UDP-N-acetylmuramoyl-L-alanyl-gamma-D-glutamyl-meso-2,6-diaminopimelate (R02788, EC 6.3.2.13). Catalysed by UDP-N-acetylmuramoyl-L-alanyl-D-glutamate--2,6-diaminopimelate ligase: murE (CPE3_0365).
  UDP-N-acetylmuramoyl-L-alanyl-gamma-D-glutamyl-meso-2,6-diaminopimelate + D-Alanyl-D-alanine => UDP-N-acetylmuramoyl-L-alanyl-D-glutamyl-6-carboxy-L-lysyl-D-alanyl-D-alanine. ATP + UDP-N-acetylmuramoyl-L-alanyl-gamma-D-glutamyl-meso-2,6-diaminopimelate + D-Alanyl-D-alanine <=> ADP + Orthophosphate + UDP-N-acetylmuramoyl-L-alanyl-D-glutamyl-6-carboxy-L-lysyl-D-alanyl-D-alanine (R04617, EC 6.3.2.10). Catalysed by UDP-N-acetylmuramoyl-tripeptide--D-alanyl-D-alanine ligase: murF.
  UDP-N-acetylmuramoyl-L-alanyl-D-glutamyl-6-carboxy-L-lysyl-D-alanyl-D-alanine + di-trans,poly-cis-Undecaprenyl phosphate => Undecaprenyl-diphospho-N-acetylmuramoyl-L-alanyl-D-glutamyl-meso-2,6-diaminopimeloyl-D-alanyl-D-alanine. UDP-N-acetylmuramoyl-L-alanyl-D-glutamyl-6-carboxy-L-lysyl-D-alanyl-D-alanine + di-trans,poly-cis-Undecaprenyl phosphate <=> UMP + Undecaprenyl-diphospho-N-acetylmuramoyl-L-alanyl-D-glutamyl-meso-2,6-diaminopimeloyl-D-alanyl-D-alanine (R05630, EC 2.7.8.13). Catalysed by phospho-N-acetylmuramoyl-pentapeptide-transferase: mraY.
  Undecaprenyl-diphospho-N-acetylmuramoyl-L-alanyl-D-glutamyl-meso-2,6-diaminopimeloyl-D-alanyl-D-alanine => Undecaprenyl-diphospho-N-acetylmuramoyl-(N-acetylglucosamine)-L-alanyl-D-glutamyl-meso-2,6-diaminopimeloyl-D-alanyl-D-alanine. Undecaprenyl-diphospho-N-acetylmuramoyl-L-alanyl-D-glutamyl-meso-2,6-diaminopimeloyl-D-alanyl-D-alanine + UDP-N-acetyl-alpha-D-glucosamine <=> Undecaprenyl-diphospho-N-acetylmuramoyl-(N-acetylglucosamine)-L-alanyl-D-glutamyl-meso-2,6-diaminopimeloyl-D-alanyl-D-alanine + UDP (R05032, EC 2.4.1.227). Catalysed by UDP-N-acetylglucosamine--N-acetylmuramyl-(pentapeptide) pyrophosphoryl-undecaprenol N-acetylglucosamine transferase: murG.
  UDP-N-acetyl-3-(1-carboxyvinyl)-D-glucosamine => UDP-N-acetylmuramate. UDP-N-acetylmuramate + NADP+ <=> UDP-N-acetyl-3-(1-carboxyvinyl)-D-glucosamine + NADPH + H+ (R03192, EC 1.3.1.98). Catalysed by UDP-N-acetylmuramate dehydrogenase: murB.
  D-Alanine <=> D-Alanyl-D-alanine. ATP + 2 D-Alanine <=> ADP + Orthophosphate + D-Alanyl-D-alanine (R01150, EC 6.3.2.4). Catalysed by D-alanine-D-alanine ligase: murC.
  trans,trans-Farnesyl diphosphate => di-trans,poly-cis-Undecaprenyl diphosphate. trans,trans-Farnesyl diphosphate + 8 Isopentenyl diphosphate <=> di-trans,poly-cis-Undecaprenyl diphosphate + 8 Diphosphate (R06447, EC 2.5.1.31). Catalysed by undecaprenyl diphosphate synthase: uppS (CPE3_0181).

## Other genes on the map
  ftsW (CPE3_0820): cell division protein FtsW [K03588; EC 2.4.99.28]
  CPE3_0859: putative cell shape-determining protein [K05837; EC 2.4.99.28]
  CPE3_0364: penicillin-binding protein [K03587; EC 3.4.16.4]
  CPE3_0072: D-alanyl-D-alanine carboxypeptidase [K07258; EC 3.4.16.4]

Name of this pathway: Peptidoglycan biosynthesis - Chlamydia pecorum P787
KEGG pathway cpec00550
Class: Metabolism > Glycan biosynthesis and metabolism
